Purine catabolism in an organism or community that the file does not name
Subsystem of MegaModel for ASV01464;seqs=6653;samples=108 from 1 members (ModelSEED/MicrobiomeNotebooks), a genome-scale metabolic model of an organism or community that the file does not name. It holds 3 reactions and 5 genes.
The model file names no subsystems; reactions are grouped by the subsystem or pathway that their identifiers have in BiGG, VMH, KEGG or MetaCyc, so a group may be only a fragment of its pathway.

1. 5aizc decarboxylase, EC 4.1.1.21
   5-amino-1-(5-phospho-D-ribosyl)imidazole-4-carboxylate + H+ => 5-amino-1-(5-phospho-D-ribosyl)imidazole + CO2  (cytosol)
   Genes: (SFHG_RS00655 and unknown gene) or SFHG_RS00655

2. Xanthine phosphoribosyltransferase, reversible, EC 2.4.2.22, 2.4.2.8
   Diphosphate + Xanthosine 5-phosphate <=> 5-Phospho-alpha-D-ribose 1-diphosphate + Xanthine  (cytosol)
   Genes: SFHG_RS01250 or SFHG_RS00995

3. Xanthine:NAD+ Oxidoreductase, EC 1.17.1.4
   H2O + NAD+ + Xanthine => Urate + H+ + NADH  (cytosol)
   Genes: SFHG_RS05940 and SFHG_RS02570 and unknown gene

Genes: SFHG_RS00655, SFHG_RS01250, SFHG_RS00995, SFHG_RS05940, SFHG_RS02570